Pentose phosphate pathway in an organism or community that the file does not name
Subsystem of GCF_964252475.1 (pascalaldo/bigg_models_data), a genome-scale metabolic model of an organism or community that the file does not name. It holds 14 reactions and 41 genes.
The model file names no subsystems; reactions are grouped by the subsystem or pathway that their identifiers have in BiGG, VMH, KEGG or MetaCyc, so a group may be only a fragment of its pathway.

- D-Glucose 6-phosphate + NADP+ <-> 6-phospho-D-glucono-1,5-lactone + H+ + NADPH in the cytosol. Glucose 6-phosphate dehydrogenase (EC 1.1.1.363, 1.1.1.49), encoded by CLOINNGCF_964252475_06015.
- 6-phospho-D-glucono-1,5-lactone + H2O -> 6-Phospho-D-gluconate + H+ in the cytosol. 6-phosphogluconolactonase (EC 3.1.1.31), encoded by CLOINNGCF_964252475_06005 or CLOINNGCF_964252475_11125.
- 6-Phospho-D-gluconate -> 2-Dehydro-3-deoxy-D-gluconate 6-phosphate + H2O in the cytosol. 6-phosphogluconate dehydratase (EC 4.2.1.12), encoded by CLOINNGCF_964252475_10955.
- 2-Dehydro-3-deoxy-D-gluconate 6-phosphate -> Glyceraldehyde 3-phosphate + Pyruvate in the cytosol. 2-dehydro-3-deoxy-phosphogluconate aldolase (EC 4.1.2.14, 4.1.2.55), encoded by CLOINNGCF_964252475_03425 or CLOINNGCF_964252475_09195 or CLOINNGCF_964252475_09290 or CLOINNGCF_964252475_18010 or CLOINNGCF_964252475_19425.
- Glyceraldehyde 3-phosphate + Sedoheptulose 7-phosphate <-> D-Erythrose 4-phosphate + D-Fructose 6-phosphate in the cytosol. Transaldolase (EC 2.2.1.2), encoded by CLOINNGCF_964252475_02470 or CLOINNGCF_964252475_13955 or CLOINNGCF_964252475_17465.
- Sedoheptulose 1,7-bisphosphate <-> Dihydroxyacetone phosphate + D-Erythrose 4-phosphate in the cytosol. Sedoheptulose 1,7-bisphosphate D-glyceraldehyde-3-phosphate-lyase (EC 4.1.2.13), encoded by CLOINNGCF_964252475_05330 or CLOINNGCF_964252475_07540 or CLOINNGCF_964252475_09245 or CLOINNGCF_964252475_10345 or CLOINNGCF_964252475_14875 or CLOINNGCF_964252475_14930.
- D-Erythrose 4-phosphate + D-Xylulose 5-phosphate <-> D-Fructose 6-phosphate + Glyceraldehyde 3-phosphate in the cytosol. Transketolase (EC 2.2.1.1), encoded by CLOINNGCF_964252475_02745 or CLOINNGCF_964252475_02750 or CLOINNGCF_964252475_07745 or CLOINNGCF_964252475_07750 or CLOINNGCF_964252475_20320 or (CLOINNGCF_964252475_20320 and CLOINNGCF_964252475_20325).
- Alpha-D-Ribose 5-phosphate + D-Xylulose 5-phosphate <-> Glyceraldehyde 3-phosphate + Sedoheptulose 7-phosphate in the cytosol. Transketolase (EC 2.2.1.1), encoded by CLOINNGCF_964252475_02745 or CLOINNGCF_964252475_02750 or CLOINNGCF_964252475_07745 or CLOINNGCF_964252475_20320 or (CLOINNGCF_964252475_20320 and CLOINNGCF_964252475_20325).
- ATP + Sedoheptulose 7-phosphate -> ADP + H+ + Sedoheptulose 1,7-bisphosphate in the cytosol. Phosphofructokinase (s7p) (EC 2.7.1.11), encoded by CLOINNGCF_964252475_09740 or CLOINNGCF_964252475_10650.
- 6-Phospho-D-gluconate + NADP+ -> CO2 + NADPH + D-Ribulose 5-phosphate in the cytosol. Phosphogluconate dehydrogenase (EC 1.1.1.351, 1.1.1.44), encoded by CLOINNGCF_964252475_06010 or CLOINNGCF_964252475_19395.
- D-Ribulose 5-phosphate <-> D-Xylulose 5-phosphate in the cytosol. Ribulose 5-phosphate 3-epimerase (EC 5.1.3.1), encoded by CLOINNGCF_964252475_04410 or CLOINNGCF_964252475_05275 or CLOINNGCF_964252475_05495 or CLOINNGCF_964252475_09345 or CLOINNGCF_964252475_15910.
- Alpha-D-Ribose 5-phosphate <-> D-Ribulose 5-phosphate in the cytosol. Ribose-5-phosphate isomerase (EC 5.3.1.6), encoded by CLOINNGCF_964252475_03105 or CLOINNGCF_964252475_06020 or CLOINNGCF_964252475_08505 or CLOINNGCF_964252475_13525 or CLOINNGCF_964252475_15750 or CLOINNGCF_964252475_20435 or CLOINNGCF_964252475_20440 or (CLOINNGCF_964252475_03105 and CLOINNGCF_964252475_20435).
- D-Glucose 6-phosphate <-> Beta D glucose 6 phosphate in the cytosol. Glucose 6 phosphate isomerase (EC 5.1.3.15, 5.3.1.9), encoded by CLOINNGCF_964252475_04230.
- Beta D glucose 6 phosphate + NADP+ -> 6-phospho-D-glucono-1,5-lactone + H+ + NADPH in the cytosol. Beta-D-Glucose-6-phosphate NADP+ 1-oxoreductase (EC 1.1.1.363, 1.1.1.49), encoded by CLOINNGCF_964252475_06015.